One subsystem of Model Exported from COBRA Toolbox (emilpaulitz/PCM), a genome-scale metabolic model of an organism or community that the file does not name: 4 reactions and 2 genes.

1. beta-carotene,reduced ferredoxin [iron-sulfur] cluster:oxygen 3-oxidoreductase, EC 1.14.15.24
   O2, oxygen + 2 H+, proton + 2 Reduced ferredoxin + beta-Carotene + 24.5069 prot_G01090 => H2O, water + 2 Oxidized ferredoxin + beta-Cryptoxanthin  (chloroplast)
   Genes: ATIshikawa_4G33200
   KEGG R07558; MetaNetX MNXR111179

2. beta-cryptoxanthin,reduced ferredoxin [iron-sulfur] cluster:oxygen 3-oxidoreductase, EC 1.14.15.24
   O2, oxygen + 2 H+, proton + 2 Reduced ferredoxin + beta-Cryptoxanthin + 21.7211 prot_G01090 => H2O, water + 2 Oxidized ferredoxin + Zeaxanthin  (chloroplast)
   Genes: ATIshikawa_4G33200
   KEGG R07559; MetaNetX MNXR111180

3. beta-cryptoxanthin,reduced ferredoxin [iron-sulfur] cluster:oxygen 3-oxidoreductase, EC 1.14.15.24
   O2, oxygen + 2 H+, proton + 2 Reduced ferredoxin + beta-Cryptoxanthin + 0.698488 prot_G01337 => H2O, water + 2 Oxidized ferredoxin + Zeaxanthin  (chloroplast)
   Genes: ATIshikawa_5G51230
   KEGG R07559; MetaNetX MNXR111180

4. beta-carotene,reduced ferredoxin [iron-sulfur] cluster:oxygen 3-oxidoreductase, EC 1.14.15.24
   O2, oxygen + 2 H+, proton + 2 Reduced ferredoxin + beta-Carotene + 1.32543 prot_G01337 => H2O, water + 2 Oxidized ferredoxin + beta-Cryptoxanthin  (chloroplast)
   Genes: ATIshikawa_5G51230
   KEGG R07558; MetaNetX MNXR111179

Genes: ATIshikawa_4G33200, ATIshikawa_5G51230

Subsystem: MetaCyc:zeaxanthin biosynthesis